Oxidative phosphorylation - Bacillus velezensis AS43.3
KEGG pathway bamp00190
Organism: Bacillus velezensis AS43.3 (Prokaryotes > Bacteria > Bacilli > Bacillus)
The steps and any description are KEGG's general ones. This genome's genes are matched to them by orthology.
Class: Metabolism > Energy metabolism

Reactions
  Succinate + Quinone => Fumarate + Hydroquinone. Quinone + Succinate <=> Hydroquinone + Fumarate (R02164, EC 1.3.5.1). Catalysed by succinate dehydrogenase flavoprotein subunit: sdhA (B938_13180); succinate dehydrogenase iron-sulfur subunit: sdhB (B938_13175); succinate dehydrogenase cytochrome b subunit: B938_13185.

Other genes on the map
  B938_06315: hypothetical protein [K03885; EC 1.6.5.9]
  B938_14920: NADH dehydrogenase [K03885; EC 1.6.5.9]
  B938_10705: menaquinol-cytochrome c reductase iron-sulfur subunit [K03886; EC 7.1.1.8]
  B938_10700: cytochrome b6 [K03887; EC 7.1.1.8]
  B938_10695: QcrC [K03888; EC 7.1.1.8]
  B938_04060: Protoheme IX farnesyltransferase 1 [K02257; EC 2.5.1.141]
  B938_07655: protoheme IX farnesyltransferase [K02257; EC 2.5.1.141]
  B938_07675: cytochrome c oxidase subunit IV [K02277; EC 7.1.1.9]
  B938_07670: cytochrome c oxidase subunit III [K02276; EC 7.1.1.9]
  B938_07665: cytochrome c oxidase subunit I [K02274; EC 7.1.1.9]
  B938_07660: cytochrome caa3 oxidase subunit II [K02275; EC 7.1.1.9]
  B938_07650: hypothetical protein [K02259; EC 1.17.99.9]
  B938_18135: QoxD [K02829; EC 7.1.1.5]
  B938_18140: cytochrome ubiquinol oxidase [K02828; EC 7.1.1.5]
  B938_18145: quinol oxidase polypeptide I [K02827; EC 7.1.1.5]
  B938_18150: cytochrome ubiquinol oxidase [K02826; EC 7.1.1.5]
  B938_14305: cytochrome d ubiquinol oxidase subunit I [K00425; EC 7.1.1.7]
  B938_18445: cytochrome bd ubiquinol oxidase subunit I [K00425; EC 7.1.1.7]
  B938_14310: cytochrome d ubiquinol oxidase subunit II [K00426; EC 7.1.1.7]
  B938_18440: cytochrome bd ubiquinol oxidase subunit II [K00426; EC 7.1.1.7]
  B938_17445: F0F1 ATP synthase subunit alpha [K02111; EC 7.1.2.2, 7.2.2.1]
  B938_17435: F0F1 ATP synthase subunit beta [K02112; EC 7.1.2.2, 7.2.2.1]
  B938_17440: F0F1 ATP synthase subunit gamma [K02115]
  B938_17450: F0F1 ATP synthase subunit delta [K02113]
  atpC (B938_17430): F0F1 ATP synthase subunit epsilon [K02114]
  B938_17465: F0F1 ATP synthase subunit A [K02108]
  B938_17455: F0F1 ATP synthase subunit B [K02109]
  B938_17460: F0F1 ATP synthase subunit C [K02110]
  B938_19285: manganese-dependent inorganic pyrophosphatase [K15986; EC 3.6.1.1]
  B938_16525: pyrophosphatase PpaX [K06019; EC 3.6.1.1]

Modules complete in this genome
  Cytochrome bc1 complex respiratory unit (M00151)
  Cytochrome c oxidase, prokaryotes (M00155)
  Cytochrome aa3-600 menaquinol oxidase (M00416)
  F-type ATPase, prokaryotes and chloroplasts (M00157)
